One subsystem of Path2Models BMID000000142593, a genome-scale metabolic model of Brucella melitensis NI: 17 reactions and 33 genes.
The model assigns no subsystems; reactions are grouped by the KEGG pathway of their KEGG reaction, so a group may be only a fragment of its pathway. Arrows are two-way because the pipeline did not curate directions.

1. (S)-3-Hydroxybutanoyl-CoA hydro-lyase, EC 4.2.1.-, 4.2.1.116, 4.2.1.17, 4.2.1.55
   H2O + crotonoyl-CoA(4-) ⇌ (S)-3-hydroxybutanoyl-CoA(4-)  (intracellular)
   Genes: BMNI_I2081 or BMNI_II0740

2. (S)-3-Hydroxybutanoyl-CoA:NAD+ oxidoreductase, EC 1.1.1.157, 1.1.1.211, 1.1.1.35
   H(+) + NADH(2-) + acetoacetyl-CoA(4-) ⇌ (S)-3-hydroxybutanoyl-CoA(4-) + NAD(+)  (intracellular)
   Genes: BMNI_II0740 or BMNI_I1873 or BMNI_II0214 or BMNI_II1027

3. (S)-3-Hydroxybutanoyl-CoA 3-epimerase, EC 5.1.2.3
   (R)-3-hydroxybutanoyl-CoA(4-) ⇌ (S)-3-hydroxybutanoyl-CoA(4-)  (intracellular)
   Genes: BMNI_II0740

4. (S)-3-Hydroxybutanoyl-CoA:NADP+ oxidoreductase, EC 1.1.1.157, 1.1.1.35
   H(+) + acetoacetyl-CoA(4-) + NADPH ⇌ (S)-3-hydroxybutanoyl-CoA(4-) + NADP(+)  (intracellular)
   Genes: BMNI_I1873 or BMNI_II0214 or BMNI_II1027 or BMNI_II0740

5. Succinate-semialdehyde:NADP+ oxidoreductase, EC 1.2.1.16, 1.2.1.79
   2 H(+) + succinate(2-) + NADPH ⇌ 4-oxobutanoate + H2O + NADP(+)  (intracellular)
   Genes: BMNI_I1578 or BMNI_II0362 or BMNI_II1017

6. Succinate-semialdehyde:NAD+ oxidoreductase, EC 1.2.1.16, 1.2.1.24
   2 H(+) + NADH(2-) + succinate(2-) ⇌ 4-oxobutanoate + H2O + NAD(+)  (intracellular)
   Genes: BMNI_I1578 or BMNI_II0362 or BMNI_II1017

7. (R)-3-Hydroxybutanoate:NAD+ oxidoreductase, EC 1.1.1.30
   (R)-3-hydroxybutanoate + NAD(+) ⇌ H(+) + NADH(2-) + acetoacetate  (intracellular)
   Genes: BMNI_I1704

8. (S)-3-hydroxy-3-methylglutaryl-CoA acetoacetate-lyase (acetyl-CoA-forming), EC 4.1.3.4
   acetoacetate + acetyl-CoA(4-) ⇌ (3S)-3-hydroxy-3-methylglutaryl-CoA(5-)  (intracellular)
   Genes: BMNI_I0016

9. Acetoacetate:CoA ligase (AMP-forming), EC 6.2.1.16
   diphosphate(3-) + acetoacetyl-CoA(4-) + AMP ⇌ CoA + acetoacetate + ATP  (intracellular)
   Genes: BMNI_I0020 or BMNI_I0021

10. 4-aminobutyrate transaminase (pyruvate dependent), EC 2.6.1.-, 2.6.1.96
   4-oxobutanoate + L-alanine zwitterion ⇌ 4-aminobutanoate + pyruvate  (intracellular)
   Genes: BMNI_I0189

11. L-glutamate 1-carboxy-lyase (4-aminobutanoate-forming), EC 4.1.1.15, 4.1.1.19
   H(+) + L-glutamate ⇌ CO(2) + 4-aminobutanoate  (intracellular)
   Genes: BMNI_II0319 or BMNI_II0320

12. 4-aminobutanoate:2-oxoglutarate aminotransferase, EC 2.6.1.19
   4-oxobutanoate + L-glutamate ⇌ 4-aminobutanoate + 2-oxoglutarate  (intracellular)
   Genes: BMNI_I0189

13. pyruvate:pyruvate acetaldehydetransferase (decarboxylating), EC 2.2.1.6, 4.1.3.18
   H(+) + 2 pyruvate ⇌ CO(2) + 2-acetyllactate  (intracellular)
   Genes: BMNI_I1343 or BMNI_I1344 or BMNI_II0886

14. pyruvate:ferredoxin 2-oxidoreductase (CoA-acetylating), EC 1.2.7.-, 1.2.7.1
   H(+) + CO(2) + reduced ferredoxin + acetyl-CoA(4-) ⇌ CoA + oxidized ferredoxin + pyruvate  (intracellular)
   Genes: BMNI_I1097 or BMNI_I1098 or BMNI_I1099 or BMNI_I1100 or BMNI_I1825 or BMNI_II0035 or BMNI_II0492 or BMNI_II1024

15. Acetyl-CoA:formate C-acetyltransferase, EC 1.97.1.4, 2.3.1.54
   CoA + pyruvate ⇌ acetyl-CoA(4-) + formate  (intracellular)
   Genes: BMNI_I1097 or BMNI_I1098 or BMNI_I1099 or BMNI_I1100 or BMNI_I1825 or BMNI_II0035 or BMNI_II0492 or BMNI_II1024

16. Acetyl-CoA:acetyl-CoA C-acetyltransferase, EC 2.3.1.16, 2.3.1.9
   CoA + acetoacetyl-CoA(4-) ⇌ 2 acetyl-CoA(4-)  (intracellular)
   Genes: BMNI_I1696 or BMNI_II0416 or BMNI_II0741

17. Succinate:ubiquinone oxidoreductase, EC 1.3.5.1
   succinate(2-) + Ubiquinone ⇌ Ubiquinol + fumarate(2-)  (intracellular)
   Genes: BMNI_I1807 or BMNI_I1808 or BMNI_I1809 or BMNI_I1810

Subsystem: Butanoate metabolism